Glycerophospholipid metabolism in Bacillus cereus ATCC 10987 (part 1 of 2)
Subsystem of AGORA2 Bacillus cereus ATCC 10987, a genome-scale metabolic model of Bacillus cereus ATCC 10987, version 2.01. It holds 200 reactions and 81 genes.

1. 14-methyl-hexa-decanoyl-ACP[acyl-carrier-protein] transferase (AIHPDCOATA), EC 2.3.1.180
   14-methyl-hexa-decanoyl-ACP + CoA <-> acyl carrier protein + fa12coa,Anteiso-C17:0 CoA Anteisoheptadecanoyl-CoA  (cytosol)
   Genes: WP_000516950.1 or BCE_RS18630

2. 2-methylbutanoyl-CoA[acyl-carrier-protein] transferase (2MBCOATA), EC 2.3.1.180
   2-methylbutanoyl-CoA(4-) + acyl carrier protein <-> 2-methylbutanoyl-ACP,2-methylbutyryl-ACP + CoA  (cytosol)
   Genes: WP_000516950.1 or BCE_RS18630

3. 12-methyl-tetra-decanoyl-ACP[acyl-carrier-protein] transferase (AIPDCOATA), EC 2.3.1.180
   12-methyl-tetra-decanoyl-ACP + CoA <-> acyl carrier protein + fa4coa,Anteiso-C15:0 CoA Anteisopentadecanoyl-CoA  (cytosol)
   Genes: BCE_RS18630 or WP_000516950.1

4. 2-methylpropionyl-CoA[acyl-carrier-protein] transferase (IBCOATA), EC 2.3.1.180
   acyl carrier protein + isobutyryl-CoA(4-) <-> 2-methylpropionyl-ACP,isobutyryl-ACP + CoA  (cytosol)
   Genes: WP_000516950.1 or BCE_RS18630

5. 14-methyl-pentadecanoyl-ACP[acyl-carrier-protein] transferase (IHDCOATA), EC 2.3.1.180
   14-methyl-pentadecanoyl-ACP + CoA <-> acyl carrier protein + fa6coa,Iso-C16:0 CoA Isohexadecanoyl-CoA  (cytosol)
   Genes: BCE_RS18630 or WP_000516950.1

6. 15-methyl-hexa-decanoyl-ACP[acyl-carrier-protein] transferase (IHPDCOATA), EC 2.3.1.180
   15-methyl-hexa-decanoyl-ACP + CoA <-> acyl carrier protein + fa11coa, Iso-C17:0 CoA Isoheptadecanoyl-CoA  (cytosol)
   Genes: WP_000516950.1 or BCE_RS18630

7. 13-methyl-tetra-decanoyl-ACP[acyl-carrier-protein] transferase (IPDCOATA), EC 2.3.1.180
   13-methyl-tetra-decanoyl-ACP + CoA <-> acyl carrier protein + fa3coa,Iso-C15:0 CoA Isopentadecanoyl-CoA  (cytosol)
   Genes: BCE_RS18630 or WP_000516950.1

8. 12-methyl-tridecanoyl-ACP[acyl-carrier-protein] transferase (ITDCOATA), EC 2.3.1.180
   12-methyl-tridecanoyl-ACP + CoA <-> acyl carrier protein + fa1coa,Iso-C14:0 CoA Isotetradecanoyl-CoA  (cytosol)
   Genes: WP_000516950.1 or BCE_RS18630

9. 3-methylbutanoyl-CoA[acyl-carrier-protein] transferase (IVCOATA), EC 2.3.1.180
   acyl carrier protein + Isovaleryl-CoA <-> 3-methylbutanoyl-ACP,isovaleryl-ACP + CoA  (cytosol)
   Genes: BCE_RS18630 or WP_000516950.1

10. hexadecanoyl-ACP[acyl-carrier-protein] transferase (PMTCOATA), EC 2.3.1.180
   CoA + Palmitoyl-ACP (n-C16:0ACP) <-> acyl carrier protein + Palmitoyl-CoA (n-C16:0CoA)  (cytosol)
   Genes: BCE_RS18630 or WP_000516950.1

11. stearyl-ACP[acyl-carrier-protein] transferase (STCOATA), EC 2.3.1.180
   CoA + Octadecanoyl-ACP (n-C18:0ACP) <-> acyl carrier protein + Stearoyl-CoA (n-C18:0CoA)  (cytosol)
   Genes: BCE_RS18630 or WP_000516950.1

12. tetradecanoyl-ACP[acyl-carrier-protein] transferase (TDCOATA), EC 2.3.1.180
   CoA + Myristoyl-ACP (n-C14:0ACP) <-> acyl carrier protein + Tetradecanoyl-CoA (n-C14:0CoA)  (cytosol)
   Genes: BCE_RS18630 or WP_000516950.1

13. myristoyl-1-acylglycerol-3-phosphate O-acyltransferase (ACOAAGPAT140), EC 2.3.1.51
   1-tetradecanoyl-sn-glycerol 3-phosphate + Tetradecanoyl-CoA (n-C14:0CoA) -> CoA + 1,2-ditetradecanoyl-sn-glycerol 3-phosphate  (cytosol)
   Genes: WP_000616585.1 or BCE_RS11145 or BCE_RS01270 or WP_000277773.1

14. CDP-diacylglycerol synthetase (n-C14:0) (DASYN140), EC 2.7.7.41
   CTP + H+ + 1,2-ditetradecanoyl-sn-glycerol 3-phosphate -> CDP-1,2-ditetradecanoylglycerol + Diphosphate  (cytosol)
   Genes: BCE_RS18480 or WP_000813584.1

15. Phosphatidylglycerol synthase (n-C14:0) (PGSA140), EC 2.7.8.5
   CDP-1,2-ditetradecanoylglycerol + Glycerol 3-phosphate -> CMP + H+ + Phosphatidylglycerophosphate (ditetradecanoyl, n-C14:0)  (cytosol)
   Genes: BCE_RS18265 or WP_001052965.1

16. phosphatidylglycerol phosphate phosphatase (n-C14:0) (PGPP140), EC 3.1.3.27
   H2O + Phosphatidylglycerophosphate (ditetradecanoyl, n-C14:0) -> Phosphatidylglycerol (ditetradecanoyl, n-C14:0) + phosphate  (cytosol)
   Genes: WP_000665103.1 or (BCE_RS07065 or BCE_RS23455 or BCE_RS11475)

17. myristoyl-cardiolipin synthase (CLPNS140), EC 2.7.8.-
   2 Phosphatidylglycerol (ditetradecanoyl, n-C14:0) <-> cardiolipin (tetratetradecanoyl, n-C14:0) + Glycerol  (cytosol)
   Genes: BCE_RS26240 or BCE_RS10475 or BCE_RS06630 or BCE_RS09285 or BCE_RS03640

18. palmitoyl-cardiolipin synthase (CLPNS160), EC 2.7.8.-
   2 Phosphatidylglycerol (dihexadecanoyl, n-C16:0) <-> cardiolipin (tetrahexadecanoyl, n-C16:0) + Glycerol  (cytosol)
   Genes: BCE_RS09285 or BCE_RS06630 or BCE_RS03640 or BCE_RS10475 or BCE_RS26240

19. stearoyl-cardiolipin synthase (CLPNS180), EC 2.7.8.-
   2 Phosphatidylglycerol (dioctadecanoyl, n-C18:0) <-> cardiolipin (tetraoctadecanoyl, n-C18:0) + Glycerol  (cytosol)
   Genes: BCE_RS10475 or BCE_RS03640 or BCE_RS09285 or BCE_RS06630 or BCE_RS26240

20. anteisopentadecanoyl-cardiolipin synthase (CLPNSAI15), EC 2.7.8.-
   2 Phosphatidylglycerol (12-methyl-tetradecanoyl, anteiso-C15) <-> cardiolipin (12-methyl-tetradecanoyl, anteiso-C15) + Glycerol  (cytosol)
   Genes: BCE_RS26240 or BCE_RS10475 or BCE_RS03640 or BCE_RS09285 or BCE_RS06630

21. anteisoheptadecanoyl-cardiolipin synthase (CLPNSAI17), EC 2.7.8.-
   2 Phosphatidylglycerol (14-methyl-hexadecanoyl, anteiso-C17) <-> cardiolipin (14-methyl-hexadecanoyl, anteiso-C17) + Glycerol  (cytosol)
   Genes: BCE_RS10475 or BCE_RS09285 or BCE_RS06630 or BCE_RS03640 or BCE_RS26240

22. isotetradecanoyl-cardiolipin synthase (CLPNSI14), EC 2.7.8.-
   2 Phosphatidylglycerol (12-methyltridecanoyl, iso-C14) <-> cardiolipin (12-methyl-tridecanoyl, iso-C14) + Glycerol  (cytosol)
   Genes: BCE_RS03640 or BCE_RS06630 or BCE_RS09285 or BCE_RS10475 or BCE_RS26240

23. isopentadecanoyl-cardiolipin synthase (CLPNSI15), EC 2.7.8.-
   2 Phosphatidylglycerol (13-methyltetradecanoyl, iso-C15) <-> cardiolipin (13-methyl-tetradecanoyl, iso-C15) + Glycerol  (cytosol)
   Genes: BCE_RS10475 or BCE_RS03640 or BCE_RS06630 or BCE_RS09285 or BCE_RS26240

24. isohexadecanoyl-cardiolipin synthase (CLPNSI16), EC 2.7.8.-
   2 Phosphatidylglycerol (14-methylpentadecanoyl, iso-C16) <-> cardiolipin (14-methyl-pentadecanoyl, iso-C16) + Glycerol  (cytosol)
   Genes: BCE_RS10475 or BCE_RS03640 or BCE_RS09285 or BCE_RS06630 or BCE_RS26240

25. isoheptadecanoyl-cardiolipin synthase (CLPNSI17), EC 2.7.8.-
   2 Phosphatidylglycerol (15-methyl-hexadecanoyl, iso-C17) <-> cardiolipin (15-methyl-hexadecanoyl, iso-C17) + Glycerol  (cytosol)
   Genes: BCE_RS26240 or BCE_RS10475 or BCE_RS09285 or BCE_RS06630 or BCE_RS03640

26. Glycerol Kinase (GLYK), EC 2.7.1.30
   ATP + Glycerol -> ADP + Glycerol 3-phosphate + H+  (cytosol)
   Genes: WP_011040077.1 or BCE_RS05750

27. glycerol-3-phosphate acyltransferase (C12:0) (G3PAT120), EC 2.3.1.15
   Dodecanoyl-ACP (n-C12:0ACP) + Glycerol 3-phosphate -> 1-acyl-sn-glycerol 3-phosphate(2-) + acyl carrier protein  (cytosol)
   Genes: (WP_000258965.1 or WP_000610849.1) or (BCE_RS18635 and BCE_RS17350)

28. 1-tetradecanoyl-sn-glycerol 3-phosphate O-acyltransferase (n-C12:0) (AGPAT120), EC 2.3.1.51
   1-acyl-sn-glycerol 3-phosphate(2-) + Dodecanoyl-ACP (n-C12:0ACP) -> acyl carrier protein + 1,2-didodecanoyl-sn-glycerol 3-phosphate  (cytosol)
   Genes: BCE_RS11145 or BCE_RS01270 or WP_000277773.1 or WP_000616585.1

29. CDP-diacylglycerol synthetase (n-C12:0) (DASYN120), EC 2.7.7.41
   CTP + H+ + 1,2-didodecanoyl-sn-glycerol 3-phosphate -> CDP-1,2-didodecanoylglycerol + Diphosphate  (cytosol)
   Genes: BCE_RS18480 or WP_000813584.1

30. Phosphatidylglycerol synthase (n-C12:0) (PGSA120), EC 2.7.8.5
   CDP-1,2-didodecanoylglycerol + Glycerol 3-phosphate -> CMP + H+ + Phosphatidylglycerophosphate (didodecanoyl, n-C12:0)  (cytosol)
   Genes: BCE_RS18265 or WP_001052965.1

31. phosphatidylglycerol phosphate phosphatase (n-C14:0) (PGPP120), EC 3.1.3.27
   H2O + Phosphatidylglycerophosphate (didodecanoyl, n-C12:0) -> Phosphatidylglycerol (didodecanoyl, n-C12:0) + phosphate  (cytosol)
   Genes: WP_000665103.1 or (BCE_RS23455 or BCE_RS11475 or BCE_RS07065)

32. Phosphatidylserine syntase (n-C12:0) (PSSA120), EC 2.7.8.8
   CDP-1,2-didodecanoylglycerol + L-serine -> CMP + H+ + phosphatidylserine (didodecanoyl, n-C12:0)  (cytosol)
   Genes: WP_011040062.1 or BCE_RS07710 or WP_000285422.1 or BCE_RS05410

33. Phosphatidylserine decarboxylase (n-C12:0) (PSD120), EC 4.1.1.65
   H+ + phosphatidylserine (didodecanoyl, n-C12:0) -> CO2 + phosphatidylethanolamine (didodecanoyl, n-C12:0)  (cytosol)
   Genes: BCE_RS21180

34. Lysophospholipase L1 (2-acylglycerophosphotidate, n-C12:0) (LPLIPAL1A120), EC 3.1.1.5
   1-acyl-sn-glycerol 3-phosphate(2-) + H2O -> laurate + Glycerol 3-phosphate + H+  (cytosol)
   Genes: WP_000222508.1 or BCE_RS21665 or BCE_RS09650 or BCE_RS23445

35. glycerol-3-phosphate acyltransferase (C14:0) (G3PAT140), EC 2.3.1.15
   Glycerol 3-phosphate + Myristoyl-ACP (n-C14:0ACP) -> 1-tetradecanoyl-sn-glycerol 3-phosphate + acyl carrier protein  (cytosol)
   Genes: (WP_000258965.1 or WP_000610849.1) or (BCE_RS18635 and BCE_RS17350)

36. 1-tetradecanoyl-sn-glycerol 3-phosphate O-acyltransferase (n-C14:0) (AGPAT140), EC 2.3.1.51
   1-tetradecanoyl-sn-glycerol 3-phosphate + Myristoyl-ACP (n-C14:0ACP) -> acyl carrier protein + 1,2-ditetradecanoyl-sn-glycerol 3-phosphate  (cytosol)
   Genes: WP_000277773.1 or BCE_RS11145 or BCE_RS01270 or WP_000616585.1

37. Lysophospholipase L1 (2-acylglycerophosphotidate, n-C14:0) (LPLIPAL1A140), EC 3.1.1.5
   1-tetradecanoyl-sn-glycerol 3-phosphate + H2O -> Glycerol 3-phosphate + H+ + tetradecanoate (n-C14:0)  (cytosol)
   Genes: WP_000222508.1 or BCE_RS21665 or BCE_RS09650 or BCE_RS23445

38. glycerol-3-phosphate acyltransferase (C14:1) (G3PAT141), EC 2.3.1.15
   Glycerol 3-phosphate + cis-tetradec-7-enoyl-[acyl-carrier protein] (n-C14:1) -> 1-tetradec-7-enoyl-sn-glycerol 3-phosphate + acyl carrier protein  (cytosol)
   Genes: (WP_000610849.1 or WP_000258965.1) or (BCE_RS18635 and BCE_RS17350)

39. 1-tetradec-7-enoyl-sn-glycerol 3-phosphate O-acyltransferase (n-C14:1) (AGPAT141), EC 2.3.1.51
   1-tetradec-7-enoyl-sn-glycerol 3-phosphate + cis-tetradec-7-enoyl-[acyl-carrier protein] (n-C14:1) -> acyl carrier protein + 1,2-ditetradec-7-enoyl-sn-glycerol 3-phosphate  (cytosol)
   Genes: BCE_RS11145 or BCE_RS01270 or WP_000277773.1 or WP_000616585.1

40. CDP-diacylglycerol synthetase (n-C14:1) (DASYN141), EC 2.7.7.41
   CTP + H+ + 1,2-ditetradec-7-enoyl-sn-glycerol 3-phosphate -> CDP-1,2-ditetradec-7-enoylglycerol + Diphosphate  (cytosol)
   Genes: BCE_RS18480 or WP_000813584.1

41. Phosphatidylglycerol synthase (n-C14:1) (PGSA141), EC 2.7.8.5
   CDP-1,2-ditetradec-7-enoylglycerol + Glycerol 3-phosphate -> CMP + H+ + Phosphatidylglycerophosphate (ditetradec-7-enoyl, n-C14:1)  (cytosol)
   Genes: BCE_RS18265 or WP_001052965.1

42. phosphatidylglycerol phosphate phosphatase (n-C14:1) (PGPP141), EC 3.1.3.27
   H2O + Phosphatidylglycerophosphate (ditetradec-7-enoyl, n-C14:1) -> Phosphatidylglycerol (ditetradec-7-enoyl, n-C14:1) + phosphate  (cytosol)
   Genes: WP_000665103.1 or (BCE_RS11475 or BCE_RS23455 or BCE_RS07065)

43. Phosphatidylserine syntase (n-C14:1) (PSSA141), EC 2.7.8.8
   CDP-1,2-ditetradec-7-enoylglycerol + L-serine -> CMP + H+ + phosphatidylserine (ditetradec-7-enoyl, n-C14:1)  (cytosol)
   Genes: BCE_RS07710 or WP_000285422.1 or BCE_RS05410 or WP_011040062.1

44. Phosphatidylserine decarboxylase (n-C14:1) (PSD141), EC 4.1.1.65
   H+ + phosphatidylserine (ditetradec-7-enoyl, n-C14:1) -> CO2 + phosphatidylethanolamine (ditetradec-7-enoyl, n-C14:1)  (cytosol)
   Genes: BCE_RS21180

45. Lysophospholipase L1 (2-acylglycerophosphotidate, n-C14:1) (LPLIPAL1A141), EC 3.1.1.5
   1-tetradec-7-enoyl-sn-glycerol 3-phosphate + H2O -> Glycerol 3-phosphate + H+ + tetradecenoate (n-C14:1)  (cytosol)
   Genes: WP_000222508.1 or BCE_RS23445 or BCE_RS09650 or BCE_RS21665

46. glycerol-3-phosphate acyltransferase (C16:0) (G3PAT160), EC 2.3.1.15
   Glycerol 3-phosphate + Palmitoyl-ACP (n-C16:0ACP) -> 1-hexadecanoyl-sn-glycerol 3-phosphate + acyl carrier protein  (cytosol)
   Genes: (WP_000610849.1 or WP_000258965.1) or (BCE_RS17350 and BCE_RS18635)

47. palmitoyl-1-acylglycerol-3-phosphate O-acyltransferase (ACOAAGPAT160), EC 2.3.1.51
   1-hexadecanoyl-sn-glycerol 3-phosphate + Palmitoyl-CoA (n-C16:0CoA) -> CoA + 1,2-dihexadecanoyl-sn-glycerol 3-phosphate  (cytosol)
   Genes: WP_000616585.1 or BCE_RS11145 or BCE_RS01270 or WP_000277773.1

48. CDP-diacylglycerol synthetase (n-C16:0) (DASYN160), EC 2.7.7.41
   CTP + H+ + 1,2-dihexadecanoyl-sn-glycerol 3-phosphate -> CDP-1,2-dihexadecanoylglycerol + Diphosphate  (cytosol)
   Genes: WP_000813584.1 or BCE_RS18480

49. Phosphatidylglycerol synthase (n-C16:0) (PGSA160), EC 2.7.8.5
   CDP-1,2-dihexadecanoylglycerol + Glycerol 3-phosphate -> CMP + H+ + Phosphatidylglycerophosphate (dihexadecanoyl, n-C16:0)  (cytosol)
   Genes: BCE_RS18265 or WP_001052965.1

50. phosphatidylglycerol phosphate phosphatase (n-C16:0) (PGPP160), EC 3.1.3.27
   H2O + Phosphatidylglycerophosphate (dihexadecanoyl, n-C16:0) -> Phosphatidylglycerol (dihexadecanoyl, n-C16:0) + phosphate  (cytosol)
   Genes: WP_000665103.1 or (BCE_RS07065 or BCE_RS23455 or BCE_RS11475)

51. Phosphatidylserine syntase (n-C16:0) (PSSA160), EC 2.7.8.8
   CDP-1,2-dihexadecanoylglycerol + L-serine -> CMP + H+ + phosphatidylserine (dihexadecanoyl, n-C16:0)  (cytosol)
   Genes: WP_011040062.1 or WP_000285422.1 or BCE_RS07710 or BCE_RS05410

52. Phosphatidylserine decarboxylase (n-C16:0) (PSD160), EC 4.1.1.65
   H+ + phosphatidylserine (dihexadecanoyl, n-C16:0) -> CO2 + phosphatidylethanolamine (dihexadecanoyl, n-C16:0)  (cytosol)
   Genes: BCE_RS21180

53. 1-hexadecanoyl-sn-glycerol 3-phosphate O-acyltransferase (n-C16:0) (AGPAT160), EC 2.3.1.51
   1-hexadecanoyl-sn-glycerol 3-phosphate + Palmitoyl-ACP (n-C16:0ACP) -> acyl carrier protein + 1,2-dihexadecanoyl-sn-glycerol 3-phosphate  (cytosol)
   Genes: WP_000616585.1 or BCE_RS11145 or BCE_RS01270 or WP_000277773.1

54. Lysophospholipase L1 (2-acylglycerophosphotidate, n-C16:0) (LPLIPAL1A160), EC 3.1.1.5
   1-hexadecanoyl-sn-glycerol 3-phosphate + H2O -> Glycerol 3-phosphate + H+ + Hexadecanoate (n-C16:0)  (cytosol)
   Genes: WP_000222508.1 or BCE_RS23445 or BCE_RS21665 or BCE_RS09650

55. glycerol-3-phosphate acyltransferase (C16:1) (G3PAT161), EC 2.3.1.15
   Glycerol 3-phosphate + cis-hexadec-9-enoyl-[acyl-carrier protein] (n-C16:1) -> 1-hexadec-9-enoyl-sn-glycerol 3-phosphate + acyl carrier protein  (cytosol)
   Genes: (WP_000258965.1 or WP_000610849.1) or (BCE_RS18635 and BCE_RS17350)

56. 1-hexadec-7-enoyl-sn-glycerol 3-phosphate O-acyltransferase (n-C16:1) (AGPAT161), EC 2.3.1.51
   1-hexadec-9-enoyl-sn-glycerol 3-phosphate + cis-hexadec-9-enoyl-[acyl-carrier protein] (n-C16:1) -> acyl carrier protein + 1,2-dihexadec-9-enoyl-sn-glycerol 3-phosphate  (cytosol)
   Genes: WP_000616585.1 or WP_000277773.1 or BCE_RS11145 or BCE_RS01270

57. CDP-diacylglycerol synthetase (n-C16:1) (DASYN161), EC 2.7.7.41
   CTP + H+ + 1,2-dihexadec-9-enoyl-sn-glycerol 3-phosphate -> CDP-1,2-dihexadec-9-enoylglycerol + Diphosphate  (cytosol)
   Genes: WP_000813584.1 or BCE_RS18480

58. Phosphatidylglycerol synthase (n-C16:1) (PGSA161), EC 2.7.8.5
   CDP-1,2-dihexadec-9-enoylglycerol + Glycerol 3-phosphate -> CMP + H+ + Phosphatidylglycerophosphate (dihexadec-9-enoyl, n-C16:1)  (cytosol)
   Genes: WP_001052965.1 or BCE_RS18265

59. phosphatidylglycerol phosphate phosphatase (n-C16:1) (PGPP161), EC 3.1.3.27
   H2O + Phosphatidylglycerophosphate (dihexadec-9-enoyl, n-C16:1) -> Phosphatidylglycerol (dihexadec-9-enoyl, n-C16:1) + phosphate  (cytosol)
   Genes: WP_000665103.1 or (BCE_RS07065 or BCE_RS11475 or BCE_RS23455)

60. Phosphatidylserine syntase (n-C16:1) (PSSA161), EC 2.7.8.8
   CDP-1,2-dihexadec-9-enoylglycerol + L-serine -> CMP + H+ + phosphatidylserine (dihexadec-9-enoyl, n-C16:1)  (cytosol)
   Genes: WP_000285422.1 or BCE_RS05410 or BCE_RS07710 or WP_011040062.1

61. Phosphatidylserine decarboxylase (n-C16:1) (PSD161), EC 4.1.1.65
   H+ + phosphatidylserine (dihexadec-9-enoyl, n-C16:1) -> CO2 + phosphatidylethanolamine (dihexadec-9enoyl, n-C16:1)  (cytosol)
   Genes: BCE_RS21180

62. Lysophospholipase L1 (2-acylglycerophosphotidate, n-C16:1) (LPLIPAL1A161), EC 3.1.1.5
   1-hexadec-9-enoyl-sn-glycerol 3-phosphate + H2O -> Glycerol 3-phosphate + H+ + Hexadecenoate (n-C16:1)  (cytosol)
   Genes: WP_000222508.1 or BCE_RS09650 or BCE_RS21665 or BCE_RS23445

63. glycerol-3-phosphate acyltransferase (C18:0) (G3PAT180), EC 2.3.1.15
   Glycerol 3-phosphate + Octadecanoyl-ACP (n-C18:0ACP) -> 1-octadecanoyl-sn-glycerol 3-phosphate + acyl carrier protein  (cytosol)
   Genes: (WP_000610849.1 or WP_000258965.1) or (BCE_RS18635 and BCE_RS17350)

64. stearoyl-1-acylglycerol-3-phosphate O-acyltransferase (ACOAAGPAT180), EC 2.3.1.51
   1-octadecanoyl-sn-glycerol 3-phosphate + Stearoyl-CoA (n-C18:0CoA) -> CoA + 1,2-dioctadecanoyl-sn-glycerol 3-phosphate  (cytosol)
   Genes: WP_000616585.1 or BCE_RS01270 or BCE_RS11145 or WP_000277773.1

65. CDP-diacylglycerol synthetase (n-C18:0) (DASYN180), EC 2.7.7.41
   CTP + H+ + 1,2-dioctadecanoyl-sn-glycerol 3-phosphate -> CDP-1,2-dioctadecanoylglycerol + Diphosphate  (cytosol)
   Genes: WP_000813584.1 or BCE_RS18480

66. Phosphatidylglycerol synthase (n-C18:0) (PGSA180), EC 2.7.8.5
   CDP-1,2-dioctadecanoylglycerol + Glycerol 3-phosphate -> CMP + H+ + Phosphatidylglycerophosphate (dioctadecanoyl, n-C18:0)  (cytosol)
   Genes: WP_001052965.1 or BCE_RS18265

67. phosphatidylglycerol phosphate phosphatase (n-C18:0) (PGPP180), EC 3.1.3.27
   H2O + Phosphatidylglycerophosphate (dioctadecanoyl, n-C18:0) -> Phosphatidylglycerol (dioctadecanoyl, n-C18:0) + phosphate  (cytosol)
   Genes: WP_000665103.1 or (BCE_RS23455 or BCE_RS11475 or BCE_RS07065)

68. Phosphatidylserine syntase (n-C18:0) (PSSA180), EC 2.7.8.8
   CDP-1,2-dioctadecanoylglycerol + L-serine -> CMP + H+ + phosphatidylserine (dioctadecanoyl, n-C18:0)  (cytosol)
   Genes: BCE_RS05410 or WP_000285422.1 or BCE_RS07710 or WP_011040062.1

69. Phosphatidylserine decarboxylase (n-C18:0) (PSD180), EC 4.1.1.65
   H+ + phosphatidylserine (dioctadecanoyl, n-C18:0) -> CO2 + phosphatidylethanolamine (dioctadecanoyl, n-C18:0)  (cytosol)
   Genes: BCE_RS21180

70. Phosphatidate phosphatase (n-C18:0) (PAPA180), EC 3.1.3.4
   H2O + 1,2-dioctadecanoyl-sn-glycerol 3-phosphate -> 1,2-Diacyl-sn-glycerol (dioctadecanoyl, n-C18:0) + phosphate  (cytosol)

71. diacylglycerol kinase (n-C18:0) (DAGK180), EC 2.7.1.107
   1,2-Diacyl-sn-glycerol (dioctadecanoyl, n-C18:0) + ATP -> ADP + H+ + 1,2-dioctadecanoyl-sn-glycerol 3-phosphate  (cytosol)
   Genes: WP_000977677.1 or WP_000085774.1 or BCE_RS20995 or WP_000715476.1

72. 1-octadecanoyl-sn-glycerol 3-phosphate O-acyltransferase (n-C18:0) (AGPAT180), EC 2.3.1.51
   1-octadecanoyl-sn-glycerol 3-phosphate + Octadecanoyl-ACP (n-C18:0ACP) -> acyl carrier protein + 1,2-dioctadecanoyl-sn-glycerol 3-phosphate  (cytosol)
   Genes: WP_000616585.1 or BCE_RS01270 or BCE_RS11145 or WP_000277773.1

73. Lysophospholipase L1 (2-acylglycerophosphotidate, n-C18:0) (LPLIPAL1A180), EC 3.1.1.5
   1-octadecanoyl-sn-glycerol 3-phosphate + H2O -> Glycerol 3-phosphate + H+ + octadecanoate (n-C18:0)  (cytosol)
   Genes: WP_000222508.1 or BCE_RS23445 or BCE_RS09650 or BCE_RS21665

74. glycerol-3-phosphate acyltransferase (C18:1) (G3PAT181), EC 2.3.1.15
   Glycerol 3-phosphate + cis-octadec-11-enoyl-[acyl-carrier protein] (n-C18:1) -> 1-octadec-11-enoyl-sn-glycerol 3-phosphate + acyl carrier protein  (cytosol)
   Genes: (WP_000258965.1 or WP_000610849.1) or (BCE_RS17350 and BCE_RS18635)

75. 1-octadec-7-enoyl-sn-glycerol 3-phosphate O-acyltransferase (n-C18:1) (AGPAT181), EC 2.3.1.51
   1-octadec-11-enoyl-sn-glycerol 3-phosphate + cis-octadec-11-enoyl-[acyl-carrier protein] (n-C18:1) -> acyl carrier protein + 1,2-dioctadec-11-enoyl-sn-glycerol 3-phosphate  (cytosol)
   Genes: WP_000616585.1 or WP_000277773.1 or BCE_RS01270 or BCE_RS11145

76. CDP-diacylglycerol synthetase (n-C18:1) (DASYN181), EC 2.7.7.41
   CTP + H+ + 1,2-dioctadec-11-enoyl-sn-glycerol 3-phosphate -> CDP-1,2-dioctadec-11-enoylglycerol + Diphosphate  (cytosol)
   Genes: WP_000813584.1 or BCE_RS18480

77. Phosphatidylglycerol synthase (n-C18:1) (PGSA181), EC 2.7.8.5
   CDP-1,2-dioctadec-11-enoylglycerol + Glycerol 3-phosphate -> CMP + H+ + Phosphatidylglycerophosphate (dioctadec-11-enoyl, n-C18:1)  (cytosol)
   Genes: BCE_RS18265 or WP_001052965.1

78. phosphatidylglycerol phosphate phosphatase (n-C18:1) (PGPP181), EC 3.1.3.27
   H2O + Phosphatidylglycerophosphate (dioctadec-11-enoyl, n-C18:1) -> Phosphatidylglycerol (dioctadec-11-enoyl, n-C18:1) + phosphate  (cytosol)
   Genes: WP_000665103.1 or (BCE_RS07065 or BCE_RS23455 or BCE_RS11475)

79. Phosphatidylserine syntase (n-C18:1) (PSSA181), EC 2.7.8.8
   CDP-1,2-dioctadec-11-enoylglycerol + L-serine -> CMP + H+ + phosphatidylserine (dioctadec-11-enoyl, n-C18:1)  (cytosol)
   Genes: WP_011040062.1 or BCE_RS05410 or WP_000285422.1 or BCE_RS07710

80. Phosphatidylserine decarboxylase (n-C18:1) (PSD181), EC 4.1.1.65
   H+ + phosphatidylserine (dioctadec-11-enoyl, n-C18:1) -> CO2 + phosphatidylethanolamine (dioctadec-11-enoyl, n-C18:1)  (cytosol)
   Genes: BCE_RS21180

81. Lysophospholipase L1 (2-acylglycerophosphotidate, n-C18:1) (LPLIPAL1A181), EC 3.1.1.5
   1-octadec-11-enoyl-sn-glycerol 3-phosphate + H2O -> Glycerol 3-phosphate + H+ + octadecenoate (n-C18:1)  (cytosol)
   Genes: BCE_RS21665 or BCE_RS09650 or BCE_RS23445 or WP_000222508.1

82. anteisopentadecanoyl-glycerol-3-phosphate O-acyltransferase (G3PATAI15), EC 2.3.1.15
   fa4coa,Anteiso-C15:0 CoA Anteisopentadecanoyl-CoA + Glycerol 3-phosphate + H+ -> 1-anteisopentadecanoyl-sn-glycerol 3-phosphate (12-methyl-tetradecanoyl, anteiso-C15) + CoA  (cytosol)
   Genes: (WP_000610849.1 or WP_000258965.1) or (BCE_RS18635 and BCE_RS17350)

83. anteisopentadecanoyl-1-acylglycerol-3-phosphate O-acyltransferase (ACOAAGPATAI15), EC 2.3.1.51
   1-anteisopentadecanoyl-sn-glycerol 3-phosphate (12-methyl-tetradecanoyl, anteiso-C15) + fa4coa,Anteiso-C15:0 CoA Anteisopentadecanoyl-CoA -> CoA + H+ + 1,2-dianteisopentadecanoyl-sn-glycerol 3-phosphate (12-methyl-tetradecanoyl, anteiso-C15)  (cytosol)
   Genes: WP_000616585.1 or WP_000277773.1 or BCE_RS11145 or BCE_RS01270

84. anteisopentadecanoyl-phosphatidate cytidylyltransferase (DASYNAI15), EC 2.7.7.41
   CTP + H+ + 1,2-dianteisopentadecanoyl-sn-glycerol 3-phosphate (12-methyl-tetradecanoyl, anteiso-C15) -> CDP-1,2-dianteisopentadecanoylglycerol (12-methyl-tetradecanoyl, anteiso-C15) + Diphosphate  (cytosol)
   Genes: WP_000813584.1 or BCE_RS18480

85. anteisopentadecanoyl-CDPdiacylglycerolsn-glycerol-3-phosphate 3-phosphatidyltransferase (PGSAAI15), EC 2.7.8.5
   CDP-1,2-dianteisopentadecanoylglycerol (12-methyl-tetradecanoyl, anteiso-C15) + Glycerol 3-phosphate -> CMP + H+ + Phosphatidylglycerophosphate (12-methyl-tetradecanoyl, anteiso-C15)  (cytosol)
   Genes: WP_001052965.1 or BCE_RS18265

86. anteisopentadecanoyl-Phosphatidylglycerophosphate phosphohydrolase (PGPPAI15), EC 3.1.3.27
   H2O + Phosphatidylglycerophosphate (12-methyl-tetradecanoyl, anteiso-C15) -> Phosphatidylglycerol (12-methyl-tetradecanoyl, anteiso-C15) + phosphate  (cytosol)
   Genes: WP_000665103.1 or (BCE_RS23455 or BCE_RS11475 or BCE_RS07065)

87. anteisopentadecanoyl-CDPdiacylglycerol-serine O-phosphatidyltransferase (PSSAAI15), EC 2.7.8.8
   CDP-1,2-dianteisopentadecanoylglycerol (12-methyl-tetradecanoyl, anteiso-C15) + L-serine -> CMP + H+ + Phosphatidylserine (12-methyl-tetradecanoyl, anteiso-C15)  (cytosol)
   Genes: BCE_RS05410 or WP_000285422.1 or BCE_RS07710 or WP_011040062.1

88. anteisopentadecanoyl-phosphatidylserine decarboxylase (PSDAI15), EC 4.1.1.65
   H+ + Phosphatidylserine (12-methyl-tetradecanoyl, anteiso-C15) -> CO2 + Phosphatidylethanolamine (12-methyl-tetradecanoyl, anteiso-C15)  (cytosol)
   Genes: BCE_RS21180

89. anteisoheptadecanoyl-glycerol-3-phosphate O-acyltransferase (G3PATAI17), EC 2.3.1.15
   fa12coa,Anteiso-C17:0 CoA Anteisoheptadecanoyl-CoA + Glycerol 3-phosphate -> 1-anteisoheptadecanoyl-sn-glycerol 3-phosphate (14-methyl-hexadecanoyl, anteiso-C17) + CoA  (cytosol)
   Genes: (WP_000258965.1 or WP_000610849.1) or (BCE_RS18635 and BCE_RS17350)

90. anteisoheptadecanoyl-1-acylglycerol-3-phosphate O-acyltransferase (ACOAAGPATAI17), EC 2.3.1.51
   1-anteisoheptadecanoyl-sn-glycerol 3-phosphate (14-methyl-hexadecanoyl, anteiso-C17) + fa12coa,Anteiso-C17:0 CoA Anteisoheptadecanoyl-CoA -> CoA + 1,2-dianteisoheptadecanoyl-sn-glycerol 3-phosphate (14-methyl-hexadecanoyl, anteiso-C17)  (cytosol)
   Genes: BCE_RS11145 or BCE_RS01270 or WP_000277773.1 or WP_000616585.1

91. anteisoheptadecanoyl-phosphatidate cytidylyltransferase (DASYNAI17), EC 2.7.7.41
   CTP + H+ + 1,2-dianteisoheptadecanoyl-sn-glycerol 3-phosphate (14-methyl-hexadecanoyl, anteiso-C17) -> CDP-1,2-dianteisoheptadecanoylglycerol (14-methyl-hexadecanoyl, anteiso-C17) + Diphosphate  (cytosol)
   Genes: WP_000813584.1 or BCE_RS18480

92. anteisoheptadecanoyl-CDPdiacylglycerolsn-glycerol-3-phosphate 3-phosphatidyltransferase (PGSAAI17), EC 2.7.8.5
   CDP-1,2-dianteisoheptadecanoylglycerol (14-methyl-hexadecanoyl, anteiso-C17) + Glycerol 3-phosphate -> CMP + H+ + Phosphatidylglycerophosphate (14-methyl-hexadecanoyl, anteiso-C17)  (cytosol)
   Genes: BCE_RS18265 or WP_001052965.1

93. anteisoheptadecanoyl-Phosphatidylglycerophosphate phosphohydrolase (PGPPAI17), EC 3.1.3.27
   H2O + Phosphatidylglycerophosphate (14-methyl-hexadecanoyl, anteiso-C17) -> Phosphatidylglycerol (14-methyl-hexadecanoyl, anteiso-C17) + phosphate  (cytosol)
   Genes: WP_000665103.1 or (BCE_RS11475 or BCE_RS23455 or BCE_RS07065)

94. anteisoheptadecanoyl-CDPdiacylglycerol-serine O-phosphatidyltransferase (PSSAAI17), EC 2.7.8.8
   CDP-1,2-dianteisoheptadecanoylglycerol (14-methyl-hexadecanoyl, anteiso-C17) + L-serine -> CMP + H+ + Phosphatidylserine (14-methyl-hexadecanoyl, anteiso-C17)  (cytosol)
   Genes: WP_011040062.1 or WP_000285422.1 or BCE_RS07710 or BCE_RS05410

95. anteisoheptadecanoyl-phosphatidylserine decarboxylase (PSDAI17), EC 4.1.1.65
   H+ + Phosphatidylserine (14-methyl-hexadecanoyl, anteiso-C17) -> CO2 + Phosphatidylethanolamine (14-methyl-hexadecanoyl, anteiso-C17)  (cytosol)
   Genes: BCE_RS21180

96. anteisoheptadecanoyl-phosphatidic acid phosphatase (PAAI17P), EC 3.1.3.4
   H2O + 1,2-dianteisoheptadecanoyl-sn-glycerol 3-phosphate (14-methyl-hexadecanoyl, anteiso-C17) -> 1,2-Dianteisoheptadecanoyl-sn-glycerol + phosphate  (cytosol)

97. anteisoheptadecanoyl-UDP-glucosyltransferase (monoglucosyl) (AIHDUDPMG)
   1,2-Dianteisoheptadecanoyl-sn-glycerol + UDPglucose <-> H+ + Monoglucosyl-1,2 dianteisoheptadecanoylglycerol + UDP  (cytosol)
   Genes: BCE_RS02980

98. anteisoheptadecanoyl-UDP-glucosyltransferase (diglucosyl) (AIHDUPDG)
   Monoglucosyl-1,2 dianteisoheptadecanoylglycerol + UDPglucose <-> Diglucosyl-1,2 dianteisoheptadecanoylglycerol + H+ + UDP  (cytosol)
   Genes: BCE_RS02980

99. anteisoheptadecanoyl-Diacylglycerol kinase (IAHDGK), EC 2.7.1.107
   1,2-Dianteisoheptadecanoyl-sn-glycerol + ATP -> ADP + H+ + 1,2-dianteisoheptadecanoyl-sn-glycerol 3-phosphate (14-methyl-hexadecanoyl, anteiso-C17)  (cytosol)
   Genes: BCE_RS20995 or WP_000715476.1 or WP_000977677.1 or WP_000085774.1

100. isotetradecanoyl-glycerol-3-phosphate O-acyltransferase (G3PATI14), EC 2.3.1.15
   Glycerol 3-phosphate + H+ + fa1coa,Iso-C14:0 CoA Isotetradecanoyl-CoA -> 1-isotetradecanoyl-sn-glycerol 3-phosphate (12-methyl-tridecanoyl, iso-C14) + CoA  (cytosol)
   Genes: (WP_000258965.1 or WP_000610849.1) or (BCE_RS17350 and BCE_RS18635)

101. isotetradecanoyl-1-acylglycerol-3-phosphate O-acyltransferase (ACOAAGPATI14), EC 2.3.1.51
   1-isotetradecanoyl-sn-glycerol 3-phosphate (12-methyl-tridecanoyl, iso-C14) + fa1coa,Iso-C14:0 CoA Isotetradecanoyl-CoA -> CoA + H+ + 1,2-diisotetradecanoyl-sn-glycerol 3-phosphate (12-methyl-tridecanoyl, iso-C14)  (cytosol)
   Genes: WP_000616585.1 or WP_000277773.1 or BCE_RS01270 or BCE_RS11145